A KEGG organism pathway
Organism: Francisella philomiragia subsp. philomiragia ATCC 25017 (Prokaryotes > Bacteria > other Gammaproteobacteria > Francisella)
Projected from a reference pathway through KEGG orthologs, so not all of it need apply to this organism.

## Reactions
- Gangliotriaosylceramide-II3 sulfate => Lactosylceramide sulfate. Gangliotriaosylceramide-II3 sulfate + H2O <=> Lactosylceramide sulfate + N-Acetyl-D-galactosamine (R12963, EC 3.2.1.52). Catalysed by hexosaminidase: Fphi_0037.
- Globoside => alpha-D-Galactosyl-(1->4)-beta-D-galactosyl-(1->4)-beta-D-glucosyl-(1<->1)-ceramide. alpha-D-Galactosyl-(1->4)-beta-D-galactosyl-(1->4)-beta-D-glucosyl-(1<->1)-ceramide + N-Acetyl-D-galactosamine <=> Globoside + H2O (R04184, EC 3.2.1.52). Catalysed by hexosaminidase: Fphi_0037.
- N-Acetyl-D-galactosaminyl-(N-acetylneuraminyl)-D-galactosyl-D-glucosylceramide => GM3. N-Acetyl-D-galactosaminyl-(N-acetylneuraminyl)-D-galactosyl-D-glucosylceramide + H2O <=> GM3 + N-Acetyl-D-galactosamine (R04586, EC 3.2.1.52). Catalysed by hexosaminidase: Fphi_0037.
- GA2 => Lactosylceramide. GA2 + H2O <=> Lactosylceramide + N-Acetyl-D-galactosamine (R03492, EC 3.2.1.52). Catalysed by hexosaminidase: Fphi_0037.

Name of this pathway: Sphingolipid metabolism - Francisella philomiragia subsp. philomiragia ATCC 25017
KEGG pathway fph00600
Class: Metabolism > Lipid metabolism
